A KEGG organism pathway
Organism: Curtobacterium pomorum (Prokaryotes > Bacteria > Actinomycetota > Curtobacterium)
Genes are placed on KEGG's reference pathway by orthology. The organism may not use every step.
Only part of this genome's gene assignments is listed here.

[Reactions]
* Pyruvate => (S)-2-Acetolactate. (S)-2-Acetolactate + CO2 <=> 2 Pyruvate (R00226, EC 2.2.1.6). Catalysed by acetolactate synthase I/III small subunit: ilvN (ACGH48_12215).
* 2-Oxobutanoate => (S)-2-Aceto-2-hydroxybutanoate. Pyruvate + 2-Oxobutanoate <=> (S)-2-Aceto-2-hydroxybutanoate + CO2 (R08648, EC 2.2.1.6). Catalysed by acetolactate synthase I/III small subunit: ilvN.
* N-Acetyl-L-glutamate => N-Acetyl-L-glutamate 5-phosphate. ATP + N-Acetyl-L-glutamate <=> ADP + N-Acetyl-L-glutamate 5-phosphate (R02649, EC 2.7.2.8). Catalysed by acetylglutamate kinase: argB (ACGH48_16105).
* (R)-2-Methylmalate => 2-Methylmaleate. (R)-2-Methylmalate <=> 2-Methylmaleate + H2O (R03896, EC 4.2.1.35). Catalysed by 3-isopropylmalate/(R)-2-methylmalate dehydratase small subunit: leuD (ACGH48_12010).
* 2-Methylmaleate => D-erythro-3-Methylmalate. 2-Methylmaleate + H2O <=> D-erythro-3-Methylmalate (R03898, EC 4.2.1.35). Catalysed by 3-isopropylmalate/(R)-2-methylmalate dehydratase small subunit: leuD.
* 3-Methyl-2-oxobutanoic acid + Acetyl-CoA => alpha-Isopropylmalate. alpha-Isopropylmalate + CoA <=> Acetyl-CoA + 3-Methyl-2-oxobutanoic acid + H2O (R01213, EC 2.3.3.13). Catalysed by 2-isopropylmalate synthase: ACGH48_09820.
* alpha-Isopropylmalate => 2-Isopropylmaleate. alpha-Isopropylmalate <=> 2-Isopropylmaleate + H2O (R03968, EC 4.2.1.33). Catalysed by 3-isopropylmalate/(R)-2-methylmalate dehydratase small subunit: leuD.
* 2-Isopropylmaleate => (2R,3S)-3-Isopropylmalate. (2R,3S)-3-Isopropylmalate <=> 2-Isopropylmaleate + H2O (R04001, EC 4.2.1.33). Catalysed by 3-isopropylmalate/(R)-2-methylmalate dehydratase small subunit: leuD.
* 2-Oxoglutarate => Succinyl-CoA. 2-Oxoglutarate + CoA + NAD+ <=> Succinyl-CoA + CO2 + NADH + H+ (R08549, EC 1.2.1.105). Catalysed by dihydrolipoyl dehydrogenase: lpdA (ACGH48_09130).
* 2-Oxoadipate => Glutaryl-CoA. 2-Oxoadipate + CoA + NAD+ <=> Glutaryl-CoA + CO2 + NADH + H+ (R01933, EC 1.2.1.-). Catalysed by dihydrolipoyl dehydrogenase: lpdA.
* Pyruvate => Acetyl-CoA. Pyruvate + CoA + NAD+ <=> Acetyl-CoA + CO2 + NADH + H+ (R00209, EC 1.2.1.104). Catalysed by pyruvate dehydrogenase E1 component: aceE (ACGH48_08605); dihydrolipoyl dehydrogenase: lpdA; pyruvate dehydrogenase E2 component (dihydrolipoyllysine-residue acetyltransferase): sucB (ACGH48_09125).
* 3-Methyl-2-oxobutanoic acid => 2-Methylpropanoyl-CoA. 3-Methyl-2-oxobutanoic acid + CoA + NAD+ <=> 2-Methylpropanoyl-CoA + CO2 + NADH + H+ (R01210, EC 1.2.1.25). Catalysed by dihydrolipoyl dehydrogenase: lpdA.
* (S)-3-Methyl-2-oxopentanoic acid => (S)-2-Methylbutanoyl-CoA. (S)-3-Methyl-2-oxopentanoic acid + CoA + NAD+ <=> (S)-2-Methylbutanoyl-CoA + CO2 + NADH + H+ (R03171, EC 1.2.1.25). Catalysed by dihydrolipoyl dehydrogenase: lpdA.
* alpha-Isopropylmalate => (2R,3S)-3-Isopropylmalate. (2R,3S)-3-Isopropylmalate <=> alpha-Isopropylmalate (R10170, EC 4.2.1.33). Catalysed by 3-isopropylmalate/(R)-2-methylmalate dehydratase small subunit: leuD.
* 4-Methyl-2-oxopentanoate => 3-Methylbutanoyl-CoA. 4-Methyl-2-oxopentanoate + CoA + NAD+ <=> 3-Methylbutanoyl-CoA + CO2 + NADH + H+ (R01651, EC 1.2.1.25). Catalysed by dihydrolipoyl dehydrogenase: lpdA.

Name of this pathway: 2-Oxocarboxylic acid metabolism - Curtobacterium pomorum
KEGG pathway cpom01210
Class: Pathway map

[Modules complete in this genome]
* Citrate cycle, second carbon oxidation, 2-oxoglutarate => oxaloacetate (M00011)
* Pyruvate oxidation, pyruvate => acetyl-CoA (M00307)
